Purine catabolism in Escherichia coli DEC12A
Subsystem of AGORA2 Escherichia coli DEC12A, a genome-scale metabolic model of Escherichia coli DEC12A, version 2.01. It holds 17 reactions and 25 genes.

1. 5aizc decarboxylase, EC 4.1.1.21
   5-amino-1-(5-phospho-D-ribosyl)imidazole-4-carboxylate + H+ → 5-amino-1-(5-phospho-D-ribosyl)imidazole + CO2  (cytosol)
   Genes: (BE86_RS21750 and BE86_RS21745) or BE86_RS21750 or BE86_RS21745

2. 5-Hydroxyisourate amidohydrolase
   5-Hydroxyisourate + H2O ⇌ 5-Hydroxy-2-oxo-4-ureido-2,5-dihydro-1H-imidazole-5-carboxylate + H+  (cytosol)
   Genes: BE86_RS19010 or WP_000126556.1

3. Adenosine Deaminase, EC 3.5.4.4
   Adenosine + H2O + H+ → Inosine + Ammonium  (cytosol)
   Genes: BE86_RS16385 or WP_000567490.1

4. Purine-Nucleoside Phosphorylase (Inosine), EC 2.4.2.1, 2.4.2.15
   Inosine + phosphate ⇌ Hypoxanthine + alpha-D-Ribose 1-phosphate  (cytosol)
   Genes: BE86_RS24330 or BE86_RS11660 or (WP_000084573.1 or WP_000224877.1)

5. Purine-Nucleoside Phosphorylase (Deoxyinosine), EC 2.4.2.1, 2.4.2.4
   Deoxyinosine + phosphate ⇌ 2-Deoxy-D-ribose 1-phosphate + Hypoxanthine  (cytosol)
   Genes: BE86_RS24330 or BE86_RS11660 or (WP_000084573.1 or WP_000224877.1)

6. Purine-Nucleoside Phosphorylase (Deoxyadenosine), EC 2.4.2.1
   2-deoxyadenosine + phosphate ⇌ 2-Deoxy-D-ribose 1-phosphate + Adenine  (cytosol)
   Genes: BE86_RS24330 or BE86_RS11660 or (WP_000084573.1 or WP_000224877.1)

7. Purine-Nucleoside Phosphorylase (Deoxyguanosine), EC 2.4.2.1, 2.4.2.4
   Deoxyguanosine + phosphate ⇌ 2-Deoxy-D-ribose 1-phosphate + Guanine  (cytosol)
   Genes: BE86_RS24330 or BE86_RS11660 or (WP_000084573.1 or WP_000224877.1)

8. Guanine Deaminase, EC 3.5.4.3
   Guanine + H2O + H+ → Ammonium + Xanthine  (cytosol)
   Genes: (WP_001295158.1 or BE86_RS09425) or (WP_000567490.1 or BE86_RS16385)

9. Xanthine phosphoribosyltransferase, reversible, EC 2.4.2.22, 2.4.2.8
   Diphosphate + Xanthosine 5-phosphate ⇌ 5-Phospho-alpha-D-ribose 1-diphosphate + Xanthine  (cytosol)
   Genes: BE86_RS23660 or BE86_RS22930 or WP_001291990.1

10. Xanthine:NAD+ Oxidoreductase, EC 1.17.1.4
   H2O + NAD+ + Xanthine → H+ + NADH + Urate  (cytosol)
   Genes: BE86_RS22885 or (BE86_RS09495 and BE86_RS09490 and BE86_RS09500)

11. Purine-Nucleoside Phosphorylase (Guanosine), EC 2.4.2.1, 2.4.2.15
   Guanosine + phosphate ⇌ Guanine + alpha-D-Ribose 1-phosphate  (cytosol)
   Genes: BE86_RS24330 or BE86_RS11660 or (WP_000224877.1 or WP_000084573.1)

12. Purine nucleoside:orthophosphate ribosyltransferase
   Nebularine + phosphate ⇌ Purine + alpha-D-Ribose 1-phosphate  (cytosol)
   Genes: WP_000224877.1 or WP_000084573.1

13. adenosine hydrolase, EC 3.2.2.8
   Adenosine + H2O → Adenine + D-ribose  (cytosol)
   Genes: BE86_RS24120 or BE86_RS12810

14. allantoinase, EC 3.5.2.5
   Allantoin + H2O → allantoate + H+  (cytosol)
   Genes: BE86_RS21800

15. 5-Nucleotidase (IMP), EC 3.1.3.5, 3.1.3.99
   H2O + IMP → Inosine + phosphate  (cytosol)
   Genes: BE86_RS21935

16. ureidoglycolate dehydrogenase, EC 1.1.1.154
   NAD+ + (-)-Ureidoglycolate → H+ + NADH + Oxalureate  (cytosol)
   Genes: (WP_000703894.1 or BE86_RS21775) or (WP_000703894.1 or BE86_RS21775)

17. (S)-urdglyc[c]:nad[c]P+ oxidoreductase, EC 1.1.1.154
   NADP+ + (-)-Ureidoglycolate ⇌ H+ + NADPH + Oxalureate  (cytosol)
   Genes: (BE86_RS21775 or WP_000703894.1) or (BE86_RS21775 or WP_000703894.1)

Genes: BE86_RS21750, BE86_RS21745, BE86_RS19010, WP_000126556.1, BE86_RS16385, WP_000567490.1, BE86_RS24120, BE86_RS12810, BE86_RS21800, WP_001295158.1, BE86_RS09425, BE86_RS21935, WP_000224877.1, WP_000084573.1, BE86_RS24330, BE86_RS11660, WP_000703894.1, BE86_RS21775, BE86_RS23660, BE86_RS22930, WP_001291990.1, BE86_RS22885, BE86_RS09495, BE86_RS09490, BE86_RS09500